SRR9275002.asm1 (Gibbons-Lab/2021_microbiome_course_data): Thiamine metabolism
Organism: an organism or community that the file does not name
4 reactions and 2 genes.
The model file names no subsystems; reactions are grouped by the subsystem or pathway that their identifiers have in BiGG, VMH, KEGG or MetaCyc, so a group may be only a fragment of its pathway.

1. 4 amino 5 hydroxymethyl 2 methylpyrimidine synthetase (AHMMPS)
   5-amino-1-(5-phospho-D-ribosyl)imidazole + 2 H+ -> 4-Amino-5-hydroxymethyl-2-methylpyrimidine + Glycolaldehyde + Phosphate  (cytosol)
   Genes: k141_41_17

2. Thiamin phosphatase (THMP), EC 3.1.3.2
   H2O + Thiamin monophosphate -> Phosphate + Thiamin  (cytosol)

3. Thiaminase (TMN), EC 3.5.99.2
   H2O + Thiamin -> 4-Amino-5-hydroxymethyl-2-methylpyrimidine + 4-Methyl-5-(2-hydroxyethyl)-thiazole + H+  (cytosol)

4. Thiazole synthesis from xylulose (THZSN_1)
   L-Cysteine + 1-deoxy-D-xylulose + Oxidized ferredoxin + L-Tyrosine -> 4-Hydroxy-benzyl alcohol + 4-Methyl-5-(2-hydroxyethyl)-thiazole + CO2 + Reduced ferredoxin + H2O + 2 H+ + Ammonium + Pyruvate  (cytosol)
   Genes: k141_29_97